Propanoate metabolism in Streptococcus agalactiae GB00082
Subsystem of AGORA2 Streptococcus agalactiae GB00082, a genome-scale metabolic model of Streptococcus agalactiae GB00082, version 2.01. It holds 10 reactions and 18 genes.

1. 2-Hydroxybutyrate:NAD+ Oxidoreductase (2HBO), EC 1.1.1.27
   2-Hydroxybutyrate + NAD+ <-> 2-Oxobutanoate + H+ + NADH  (cytosol)
   Genes: SAG0306_RS119035 or SAG0306_RS114060 or QOR44_RS04470 or WP_000197058.1

2. 2-Oxobutanoate formate lyase (OBTFL), EC 2.3.1.54
   2-Oxobutanoate + CoA -> Formate + Propanoyl-CoA  (cytosol)
   Genes: SAG0306_RS114855 or SAG0306_RS111815

3. Propanoyl-CoA:acetyl-CoA C-acyltransferase (PPCOACAT)
   choloyl-CoA(4-) + Propanoyl-CoA <-> 3alpha,7alpha,12alpha-trihydroxy-24-oxo-5beta-cholestan-26-oyl-CoA(4-) + CoA  (cytosol)
   Genes: WP_000136506.1

4. Phosphate acetyltransferase (PTA2), EC 2.3.1.8
   phosphate + Propanoyl-CoA -> CoA + Propanoyl phosphate  (cytosol)
   Genes: SAG0306_RS112050 or WP_032455382.1

5. Propionate kinase (PPAKr), EC 2.7.2.1
   ADP + Propanoyl phosphate <-> ATP + Propionate  (cytosol)
   Genes: WP_000047534.1 or SAG0306_RS113770

6. S 2 Methyl 3 oxopropanoyl CoA pyruvate carboxyltransferase (PYRCT)
   (S)-methylmalonyl-CoA(5-) + Pyruvate <-> Oxaloacetate + Propanoyl-CoA  (cytosol)
   Genes: SAG0306_RS110740 or QOR44_RS05235

7. Malonyl CoA pyruvate carboxytransferase (MALCOAPYRCT)
   Malonyl-CoA + Pyruvate <-> Acetyl-CoA + Oxaloacetate  (cytosol)
   Genes: SAG0306_RS110740 or QOR44_RS05235

8. Acetoacetyl Coenzyme A:Acetate Coa-Transferase (AACOAT), EC 6.2.1.16
   Acetoacetate + ATP + CoA -> Acetoacetyl-CoA + AMP + Diphosphate  (cytosol)
   Genes: unknown gene and (QOR44_RS02590 or SAG0306_RS116455)

9. ATP:branched-chain-fatty-acid 1-phosphotransferase (BFAPT)
   ATP + H+ + Isobutyrate, 2-Methylpropanoate <-> 2-Methylpropanoyl phosphate + ADP  (cytosol)
   Genes: QOR44_RS01920

10. 3-Oxopropanoate:NADP+ oxidoreductase (decarboxylating, CoA-acetylating) (MMSAD5)
   CoA + 3-oxopropanoate + NADP+ <-> H+ + Malonyl-CoA + NADPH  (cytosol)
   Genes: WP_000542448.1 or SAG0306_RS110705